L-lactaldehyde degradation (anaerobic) in an organism or community that the file does not name
Subsystem of filtered-Reactions.tbl (DriesClose/Validation-PaRMMoSaHN), a genome-scale metabolic model of an organism or community that the file does not name. It holds 4 reactions and 2 genes.

1. 1,2-Ethanediol:NAD+ oxidoreductase, EC 1.1.1.77
   NAD + 1,2-Ethanediol <-> H+ + NADH + Glycolaldehyde  (cytosol)
   Genes: BCPNCO_19285 or BCPNCO_19935

2. Propane-1,2-diol:NAD+ oxidoreductase, EC 1.1.1.77
   NAD + 1,2-Propanediol <-> H+ + NADH + L-Lactaldehyde  (cytosol)
   Genes: BCPNCO_19285 or BCPNCO_19935

3. (S)-Propane-1,2-diol:NAD+ oxidoreductase, EC 1.1.1.77
   NAD + (2S)-propane-1,2-diol <-> H+ + NADH + L-Lactaldehyde  (cytosol)
   Genes: BCPNCO_19285 or BCPNCO_19935

4. (R)-Propane-1,2-diol:NAD+ oxidoreductase, EC 1.1.1.77
   NAD + (R)-1,2-Propanediol <-> H+ + NADH + D-Lactaldehyde  (cytosol)
   Genes: BCPNCO_19285 or BCPNCO_19935